One subsystem of SA_300T_an (abzuniga22/gem3), a genome-scale metabolic model of an organism or community that the file does not name: 11 reactions and 6 genes.
The model file names no subsystems; reactions are grouped by the subsystem or pathway that their identifiers have in BiGG, VMH, KEGG or MetaCyc, so a group may be only a fragment of its pathway.

1. D-alanine transport in via proton symport (periplasm)
   H+ [extracellular space] + D-Alanine [extracellular space] => H+ [cytosol] + D-Alanine [cytosol]
   Genes: (USA300HOU_1683 or SA451516_2533) or USA300HOU_1290

2. D-glucarate transport via proton symport, reversible (periplasm)
   D-Glucarate [periplasm] + H+ [periplasm] <=> H+ [cytosol] + D-Glucarate [cytosol]

3. D-galactose transport via ABC system (periplasm), EC 3.6.3.17
   H2O [cytosol] + ATP [cytosol] + D-Galactose [periplasm] => H+ [cytosol] + Phosphate [cytosol] + ADP [cytosol] + D-Galactose [cytosol]

4. D-glucuronate transport via proton symport, reversible (periplasm)
   H+ [periplasm] + D-Glucuronate [periplasm] <=> H+ [cytosol] + D-Glucuronate [cytosol]
   Genes: USA300HOU_2499

5. Glucose-6-phosphate transport via phosphate antiport (periplasm)
   2 Phosphate [cytosol] + D-Glucose 6-phosphate [periplasm] => D-Glucose 6-phosphate [cytosol] + 2 Phosphate [periplasm]

6. thymine transport out via proton antiport (periplasm)
   H+ [periplasm] + Thymine [cytosol] => H+ [cytosol] + Thymine [periplasm]

7. Fructose-6-phosphate transport via phosphate antiport (periplasm)
   2 Phosphate [cytosol] + D-Fructose 6-phosphate [periplasm] => D-Fructose 6-phosphate [cytosol] + 2 Phosphate [periplasm]

8. N-acetyl-D-mannosamine transport via PTS  (periplasm)
   Phosphoenolpyruvate [cytosol] + N-Acetyl-D-mannosamine [periplasm] => Pyruvate [cytosol] + N-Acetyl-D-mannosamine 6-phosphate [cytosol]
   Genes: USA300HOU_1025 and USA300HOU_1026

9. guanosine transport in via proton symport (periplasm)
   H+ [periplasm] + Guanosine [periplasm] => H+ [cytosol] + Guanosine [cytosol]

10. D-Glucosamine 6-phosphate transport via phosphate antiport (periplasm)
   2 Phosphate [cytosol] + D-Glucosamine 6-phosphate [periplasm] => D-Glucosamine 6-phosphate [cytosol] + 2 Phosphate [periplasm]

11. Mannose-6-phosphate transport via phosphate antiport (periplasm)
   2 Phosphate [cytosol] + D-Mannose 6-phosphate [periplasm] => D-Mannose 6-phosphate [cytosol] + 2 Phosphate [periplasm]

Genes: USA300HOU_1683, SA451516_2533, USA300HOU_1290, USA300HOU_2499, USA300HOU_1025, USA300HOU_1026

Subsystem: Transport, Inner Membrane